Psychrobacter_sp_S18_bc14_testmultiplegenomes (TheMEMOLab/SalmonMicrobialGenomeAtlas_SMGA), a genome-scale metabolic model of an organism or community that the file does not name: subsystems with one or two reactions
The model file names no subsystems; reactions are grouped by the subsystem or pathway that their identifiers have in BiGG, VMH, KEGG or MetaCyc, so a group may be only a fragment of its pathway.

1. diphosphate phosphohydrolase, EC 3.6.1.1
   H2O + Diphosphate -> H+ + 2 Phosphate  (cytosol)
   Genes: Psychrobacter_sp._S18_bc14__testmultiplegenomes.RAST.CDS.934
Subsystem: (aminomethyl)phosphonate degradation

1. Fe2 plus NAD plus oxidoreductase, EC 1.16.1.7
   H+ + 2 Fe2+ + Nicotinamide adenine dinucleotide <-> 2 Iron (Fe3+) + Nicotinamide adenine dinucleotide - reduced  (cytosol)
   Genes: unknown gene
Subsystem: iron reduction and absorption

1. pyruvate NAD plus 2 oxidoreductase CoA acetylating, EC 1.2.1.-, 1.2.1.M10, 1.2.4.1
   Pyruvate + Nicotinamide adenine dinucleotide + Coenzyme A -> CO2 + Nicotinamide adenine dinucleotide - reduced + Acetyl-CoA  (cytosol)
   Genes: (Psychrobacter_sp._S18_bc14__testmultiplegenomes.RAST.CDS.69 or Psychrobacter_sp._S18_bc14__testmultiplegenomes.RAST.CDS.68) or (Psychrobacter_sp._S18_bc14__testmultiplegenomes.RAST.CDS.996 or Psychrobacter_sp._S18_bc14__testmultiplegenomes.RAST.CDS.995) or Psychrobacter_sp._S18_bc14__testmultiplegenomes.RAST.CDS.994
Subsystem: pyruvate fermentation to acetate and lactate I

1. pyruvate carboxy lyase acetaldehyde forming, EC 4.1.1.1
   H+ + Pyruvate -> CO2 + Acetaldehyde  (cytosol)
   Genes: Psychrobacter_sp._S18_bc14__testmultiplegenomes.RAST.CDS.230
Subsystem: pyruvate fermentation to ethanol II

1. acetyl CoA phosphate acetyltransferase, EC 2.3.1.8
   Phosphate + Acetyl-CoA <-> Coenzyme A + Acetyl phosphate  (cytosol)
   Genes: Psychrobacter_sp._S18_bc14__testmultiplegenomes.RAST.CDS.2692 or Psychrobacter_sp._S18_bc14__testmultiplegenomes.RAST.CDS.2696 or Psychrobacter_sp._S18_bc14__testmultiplegenomes.RAST.CDS.2694 or Psychrobacter_sp._S18_bc14__testmultiplegenomes.RAST.CDS.2695 or Psychrobacter_sp._S18_bc14__testmultiplegenomes.RAST.CDS.2693
2. ATP acetate phosphotransferase, EC 2.7.2.1, 2.7.2.15
   ATP + Acetate <-> ADP + Acetyl phosphate  (cytosol)
   Genes: Psychrobacter_sp._S18_bc14__testmultiplegenomes.RAST.CDS.2697
Subsystem: Taurine and hypotaurine metabolism

1. superoxide superoxide oxidoreductase, EC 1.15.1.1
   O2 + Hydrogen peroxide -> 2 H+ + 2 Superoxide anion  (cytosol)
   Genes: Psychrobacter_sp._S18_bc14__testmultiplegenomes.RAST.CDS.1512 or Psychrobacter_sp._S18_bc14__testmultiplegenomes.RAST.CDS.1964
Subsystem: superoxide radicals degradation

1. UTP alpha D glucose 1 phosphate uridylyltransferase, EC 2.7.7.9
   UTP + D-Glucose 1-phosphate -> Diphosphate + UDPglucose  (cytosol)
   Genes: Psychrobacter_sp._S18_bc14__testmultiplegenomes.RAST.CDS.2525 or Psychrobacter_sp._S18_bc14__testmultiplegenomes.RAST.CDS.2526
2. UDP glucose NAD plus 6 oxidoreductase, EC 1.1.1.22
   H2O + 2 Nicotinamide adenine dinucleotide + UDPglucose <-> 3 H+ + 2 Nicotinamide adenine dinucleotide - reduced + UDP-D-glucuronate  (cytosol)
   Genes: Psychrobacter_sp._S18_bc14__testmultiplegenomes.RAST.CDS.785 or Psychrobacter_sp._S18_bc14__testmultiplegenomes.RAST.CDS.2528
Subsystem: Pentose and glucuronate interconversions

1. UDP glucose 4 epimerase, EC 5.1.3.2
   UDPglucose <-> UDPgalactose  (cytosol)
   Genes: Psychrobacter_sp._S18_bc14__testmultiplegenomes.RAST.CDS.787 or Psychrobacter_sp._S18_bc14__testmultiplegenomes.RAST.CDS.2523 or Psychrobacter_sp._S18_bc14__testmultiplegenomes.RAST.CDS.2524
Subsystem: Galactose metabolism

1. alanine racemase, EC 5.1.1.1
   L-Alanine <-> D-Alanine  (cytosol)
   Genes: Psychrobacter_sp._S18_bc14__testmultiplegenomes.RAST.CDS.452 or Psychrobacter_sp._S18_bc14__testmultiplegenomes.RAST.CDS.2361
2. D alanine D alanine ligase ADP forming, EC 6.3.2.4
   ATP + 2 D-Alanine -> H+ + ADP + Phosphate + D-Alanyl-D-alanine  (cytosol)
   Genes: Psychrobacter_sp._S18_bc14__testmultiplegenomes.RAST.CDS.1699
Subsystem: D-Alanine metabolism

1. Succinate acceptor oxidoreductase, EC 1.3.99.1
   H+ + Flavin adenine dinucleotide oxidized + Succinate -> Fumarate + Flavin adenine dinucleotide reduced  (cytosol)
   Genes: Psychrobacter_sp._S18_bc14__testmultiplegenomes.RAST.CDS.2500 or Psychrobacter_sp._S18_bc14__testmultiplegenomes.RAST.CDS.2499
2. propanoyl CoA NADP plus 2 oxidoreductase, EC 1.3.1.-, 1.3.1.84
   Nicotinamide adenine dinucleotide phosphate - reduced + Propenoyl-CoA <-> Nicotinamide adenine dinucleotide phosphate + Propanoyl-CoA  (cytosol)
   Genes: Psychrobacter_sp._S18_bc14__testmultiplegenomes.RAST.CDS.2350 or Psychrobacter_sp._S18_bc14__testmultiplegenomes.RAST.CDS.2351
Subsystem: Carbon fixation pathways in prokaryotes

1. adenosine 3 5 bisphosphate sulfite oxidized thioredoxin oxidoreductase 3 phosphoadenosine 5 phosphosulfate forming, EC 1.8.4.8
   Reduced thioredoxin + 3'-Phosphoadenylyl sulfate -> H+ + Sulfite + Oxidized thioredoxin + Adenosine 3',5'-bisphosphate  (cytosol)
   Genes: Psychrobacter_sp._S18_bc14__testmultiplegenomes.RAST.CDS.554 or Psychrobacter_sp._S18_bc14__testmultiplegenomes.RAST.CDS.2051
2. hydrogen sulfide NADP plus oxidoreductase, EC 1.8.1.2, 1.8.2.2
   3 H+ + 3 Nicotinamide adenine dinucleotide phosphate - reduced + Sulfite -> 3 H2O + 3 Nicotinamide adenine dinucleotide phosphate + Hydrogen sulfide  (cytosol)
   Genes: Psychrobacter_sp._S18_bc14__testmultiplegenomes.RAST.CDS.556
Subsystem: Sulfur metabolism

1. Propanoate CoA ligase AMP forming, EC 6.2.1.1, 6.2.1.17
   ATP + Coenzyme A + Propionate (n-C3:0) -> H+ + Diphosphate + AMP + Propanoyl-CoA  (cytosol)
   Genes: Psychrobacter_sp._S18_bc14__testmultiplegenomes.RAST.CDS.371
Subsystem: beta-alanine biosynthesis II

1. D Fructose 6 phosphate D glyceraldehyde 3 phosphate glycolaldehyde transferase, EC 2.2.1.1
   D-Fructose 6-phosphate + Glyceraldehyde 3-phosphate <-> D-Erythrose 4-phosphate + D-Xylulose 5-phosphate  (cytosol)
   Genes: Psychrobacter_sp._S18_bc14__testmultiplegenomes.RAST.CDS.1441
2. Sedoheptulose 1 7 bisphosphate D glyceraldehyde 3 phosphate lyase, EC 4.1.2.-, 4.1.2.13
   Sedoheptulose 1,7-bisphosphate <-> Dihydroxyacetone phosphate + D-Erythrose 4-phosphate  (cytosol)
   Genes: Psychrobacter_sp._S18_bc14__testmultiplegenomes.RAST.CDS.3501 or Psychrobacter_sp._S18_bc14__testmultiplegenomes.RAST.CDS.2470
Subsystem: Carbon fixation in photosynthetic organisms

1. 1D myo Inositol 1 phosphate phosphohydrolase, EC 3.1.3.25
   H2O + 1D-myo-Inositol 1-phosphate -> Phosphate + Myo-Inositol  (cytosol)
   Genes: Psychrobacter_sp._S18_bc14__testmultiplegenomes.RAST.CDS.2736 or Psychrobacter_sp._S18_bc14__testmultiplegenomes.RAST.CDS.2737
2. 1D myo Inositol 4 phosphate phosphohydrolase, EC 3.1.3.25
   H2O + 1D-myo-Inositol 4-phosphate -> Phosphate + Myo-Inositol  (cytosol)
   Genes: Psychrobacter_sp._S18_bc14__testmultiplegenomes.RAST.CDS.2737 or Psychrobacter_sp._S18_bc14__testmultiplegenomes.RAST.CDS.2736
Subsystem: Inositol phosphate metabolism

1. Acetoacetate CoA ligase AMP forming, EC 6.2.1.16
   ATP + Coenzyme A + Acetoacetate -> H+ + Diphosphate + AMP + Acetoacetyl-CoA  (cytosol)
   Genes: Psychrobacter_sp._S18_bc14__testmultiplegenomes.RAST.CDS.2863 and (Psychrobacter_sp._S18_bc14__testmultiplegenomes.RAST.CDS.2620 or Psychrobacter_sp._S18_bc14__testmultiplegenomes.RAST.CDS.768 or Psychrobacter_sp._S18_bc14__testmultiplegenomes.RAST.CDS.770 or Psychrobacter_sp._S18_bc14__testmultiplegenomes.RAST.CDS.767 or Psychrobacter_sp._S18_bc14__testmultiplegenomes.RAST.CDS.3395 or Psychrobacter_sp._S18_bc14__testmultiplegenomes.RAST.CDS.1857 or Psychrobacter_sp._S18_bc14__testmultiplegenomes.RAST.CDS.1858 or Psychrobacter_sp._S18_bc14__testmultiplegenomes.RAST.CDS.769)
2. R03544, EC 1.1.1.-
   H+ + Nicotinamide adenine dinucleotide - reduced + Butanal -> Nicotinamide adenine dinucleotide + Butanol  (cytosol)
   Genes: Psychrobacter_sp._S18_bc14__testmultiplegenomes.RAST.CDS.352
Subsystem: Butanoate metabolism

1. 4 fumarylacetoacetate fumarylhydrolase, EC 3.7.1.2
   H+ + Fumarate + Acetoacetate <-> H2O + 4 Fumarylacetoacetate  (cytosol)
   Genes: (Psychrobacter_sp._S18_bc14__testmultiplegenomes.RAST.CDS.707 or Psychrobacter_sp._S18_bc14__testmultiplegenomes.RAST.CDS.708) or Psychrobacter_sp._S18_bc14__testmultiplegenomes.RAST.CDS.2851
2. 5 Carboxymethyl 2 hydroxymuconate delta2 delta4 2 oxo delta3 isomerase, EC 5.3.3.10
   5cm2hmu <-> 5c2o3ed  (cytosol)
   Genes: Psychrobacter_sp._S18_bc14__testmultiplegenomes.RAST.CDS.2571 or Psychrobacter_sp._S18_bc14__testmultiplegenomes.RAST.CDS.2572
Subsystem: Tyrosine metabolism

1. D arabinose 5 phosphate aldose ketose isomerase, EC 5.3.1.13
   D-Arabinose 5-phosphate <-> D-Ribulose 5-phosphate  (cytosol)
   Genes: Psychrobacter_sp._S18_bc14__testmultiplegenomes.RAST.CDS.408
Subsystem: superpathway of (Kdo)2-lipid A biosynthesis

1. D mannose 6 phosphate 1 6 phosphomutase, EC 5.4.2.8
   D-Mannose 6-phosphate <-> D-Mannose 1-phosphate  (cytosol)
   Genes: Psychrobacter_sp._S18_bc14__testmultiplegenomes.RAST.CDS.2530 or Psychrobacter_sp._S18_bc14__testmultiplegenomes.RAST.CDS.3240 or Psychrobacter_sp._S18_bc14__testmultiplegenomes.RAST.CDS.2529 or Psychrobacter_sp._S18_bc14__testmultiplegenomes.RAST.CDS.3239
2. D Fructose 1 phosphate D glyceraldehyde 3 phosphate lyase, EC 4.1.2.13
   D-Fructose 1-phosphate <-> Dihydroxyacetone phosphate + D-Glyceraldehyde  (cytosol)
   Genes: Psychrobacter_sp._S18_bc14__testmultiplegenomes.RAST.CDS.3501
Subsystem: Fructose and mannose metabolism

1. L Aspartate 4 semialdehyde hydro lyase adding pyruvate and cyclizing, EC 4.2.1.52
   Pyruvate + L-Aspartate 4-semialdehyde -> 2 H2O + H+ + 2,3-Dihydrodipicolinate  (cytosol)
   Genes: Psychrobacter_sp._S18_bc14__testmultiplegenomes.RAST.CDS.2597 or Psychrobacter_sp._S18_bc14__testmultiplegenomes.RAST.CDS.2596
Subsystem: L-lysine biosynthesis I

1. isobutyryl CoA dehydrogenase, EC 1.3.8.-
   Flavin adenine dinucleotide reduced + 2-Methylprop-2-enoyl-CoA -> H+ + Flavin adenine dinucleotide oxidized + Isobutyryl-CoA  (cytosol)
   Genes: Psychrobacter_sp._S18_bc14__testmultiplegenomes.RAST.CDS.374
Subsystem: L-valine degradation I

1. Hg NADP plus oxidoreductase, EC 1.16.1.1
   Nicotinamide adenine dinucleotide phosphate + hg <-> H+ + Nicotinamide adenine dinucleotide phosphate - reduced + Mercury charged 2  (cytosol)
   Genes: Psychrobacter_sp._S18_bc14__testmultiplegenomes.RAST.CDS.688 or Psychrobacter_sp._S18_bc14__testmultiplegenomes.RAST.CDS.689 or Psychrobacter_sp._S18_bc14__testmultiplegenomes.RAST.CDS.687
Subsystem: phenylmercury acetate degradation

1. 4 Nitrophenyl phosphate phosphohydrolase, EC 3.1.3.1, 3.1.3.2, 3.1.3.41
   H2O + 4-nitrophenyl phosphate(2-) -> Phosphate + 4-Nitrophenol  (cytosol)
   Genes: Psychrobacter_sp._S18_bc14__testmultiplegenomes.RAST.CDS.1081 or Psychrobacter_sp._S18_bc14__testmultiplegenomes.RAST.CDS.2278 or Psychrobacter_sp._S18_bc14__testmultiplegenomes.RAST.CDS.2277
Subsystem: Aminobenzoate degradation

1. Isochorismate pyruvate hydrolase, EC 3.3.2.1
   H2O + Isochorismate -> Pyruvate + 2,3-Dihydro-2,3-dihydroxybenzoate  (cytosol)
   Genes: Psychrobacter_sp._S18_bc14__testmultiplegenomes.RAST.CDS.2407 or Psychrobacter_sp._S18_bc14__testmultiplegenomes.RAST.CDS.2408 or Psychrobacter_sp._S18_bc14__testmultiplegenomes.RAST.CDS.1957
Subsystem: Biosynthesis of siderophore group nonribosomal peptides

1. ATP selenide water phosphotransferase, EC 2.7.9.3
   ATP + H2O + Selenide -> 2 H+ + Phosphate + AMP + Selenophosphate  (cytosol)
   Genes: Psychrobacter_sp._S18_bc14__testmultiplegenomes.RAST.CDS.21
Subsystem: Selenocompound metabolism

1. R03758
   H+ + L-2-Amino-3-oxobutanoate -> CO2 + Aminoacetone  (cytosol)
   Genes: Psychrobacter_sp._S18_bc14__testmultiplegenomes.RAST.CDS.2009 or Psychrobacter_sp._S18_bc14__testmultiplegenomes.RAST.CDS.2010
Subsystem: aminopropanol phosphate biosynthesis II

1. 2 5 Dihydro 5 oxofuran 2 acetate lyase decyclizing, EC 5.5.1.1
   Mucolactone <-> H+ + Cis,cis-Muconate  (cytosol)
   Genes: Psychrobacter_sp._S18_bc14__testmultiplegenomes.RAST.CDS.310 or Psychrobacter_sp._S18_bc14__testmultiplegenomes.RAST.CDS.309
2. 5 oxo 2 5 dihydrofuran 2 acetate delta3 delat2 isomerase, EC 5.3.3.4
   Mucolactone <-> 5-Oxo-4,5-dihydrofuran-2-acetate  (cytosol)
   Genes: Psychrobacter_sp._S18_bc14__testmultiplegenomes.RAST.CDS.308
Subsystem: catechol degradation to beta-ketoadipate

1. 5 Glutamyl peptide amino acid 5 glutamyltransferase, EC 2.3.2.2
   L-Glutamate + L-3-Cyanoalanine <-> H2O + Gamma-Glutamyl-beta-cyanoalanine  (cytosol)
   Genes: Psychrobacter_sp._S18_bc14__testmultiplegenomes.RAST.CDS.733
Subsystem: Cyanoamino acid metabolism

1. R04293
   2 Amino 3 carboxymuconate semialdehyde -> H2O + Quinolinate  (cytosol)
   Genes: unknown gene
Subsystem: Tryptophan metabolism

1. Farnesyl diphosphate Isopentenyl diphosphate farnesyl cistransferase, EC 2.5.1.-
   Isopentenyl diphosphate + Farnesyl diphosphate -> H+ + Diphosphate + Trans,trans,cis-Geranylgeranyl diphosphate  (cytosol)
   Genes: Psychrobacter_sp._S18_bc14__testmultiplegenomes.RAST.CDS.1334
Subsystem: rubber biosynthesis

1. S hydroxymethylglutathione NADP plus oxidoreductase, EC 1.1.1.284
   Nicotinamide adenine dinucleotide phosphate + Hydroxymethylglutathione <-> H+ + Nicotinamide adenine dinucleotide phosphate - reduced + S-Formylglutathione  (cytosol)
   Genes: Psychrobacter_sp._S18_bc14__testmultiplegenomes.RAST.CDS.1573
Subsystem: formaldehyde oxidation II (glutathione-dependent)

1. S adenosyl L methionine uroporphyrinogen III C methyltransferase, EC 2.1.1.107
   S-Adenosyl-L-methionine + Uroporphyrinogen III <-> H+ + S-Adenosyl-L-homocysteine + pre1  (cytosol)
   Genes: Psychrobacter_sp._S18_bc14__testmultiplegenomes.RAST.CDS.664 or Psychrobacter_sp._S18_bc14__testmultiplegenomes.RAST.CDS.551 or Psychrobacter_sp._S18_bc14__testmultiplegenomes.RAST.CDS.550
2. S adenosyl L methionine precorrin 1 C methyltransferase, EC 2.1.1.107
   S-Adenosyl-L-methionine + pre1 <-> S-Adenosyl-L-homocysteine + Dihydrosirohydrochlorin  (cytosol)
   Genes: Psychrobacter_sp._S18_bc14__testmultiplegenomes.RAST.CDS.550 or Psychrobacter_sp._S18_bc14__testmultiplegenomes.RAST.CDS.551 or Psychrobacter_sp._S18_bc14__testmultiplegenomes.RAST.CDS.664
Subsystem: adenosylcobalamin biosynthesis II (aerobic)

1. acyl coenzyme A ligase, EC 6.2.1.3
   ATP + Coenzyme A + Tetradecanoate (n-C14:0) -> H+ + Diphosphate + AMP + Tetradecanoyl-CoA (n-C14:0CoA)  (cytosol)
   Genes: Psychrobacter_sp._S18_bc14__testmultiplegenomes.RAST.CDS.767 or Psychrobacter_sp._S18_bc14__testmultiplegenomes.RAST.CDS.770 or Psychrobacter_sp._S18_bc14__testmultiplegenomes.RAST.CDS.768 or Psychrobacter_sp._S18_bc14__testmultiplegenomes.RAST.CDS.2620 or Psychrobacter_sp._S18_bc14__testmultiplegenomes.RAST.CDS.769 or Psychrobacter_sp._S18_bc14__testmultiplegenomes.RAST.CDS.1858 or Psychrobacter_sp._S18_bc14__testmultiplegenomes.RAST.CDS.1857 or Psychrobacter_sp._S18_bc14__testmultiplegenomes.RAST.CDS.3395
2. acyl coenzyme A ligase, EC 6.2.1.3
   ATP + Coenzyme A + Octadecanoate (n-C18:0) -> H+ + Diphosphate + AMP + Stearoyl-CoA (n-C18:0CoA)  (cytosol)
   Genes: Psychrobacter_sp._S18_bc14__testmultiplegenomes.RAST.CDS.768 or Psychrobacter_sp._S18_bc14__testmultiplegenomes.RAST.CDS.770 or Psychrobacter_sp._S18_bc14__testmultiplegenomes.RAST.CDS.2620 or Psychrobacter_sp._S18_bc14__testmultiplegenomes.RAST.CDS.767 or Psychrobacter_sp._S18_bc14__testmultiplegenomes.RAST.CDS.3395 or Psychrobacter_sp._S18_bc14__testmultiplegenomes.RAST.CDS.1857 or Psychrobacter_sp._S18_bc14__testmultiplegenomes.RAST.CDS.1858 or Psychrobacter_sp._S18_bc14__testmultiplegenomes.RAST.CDS.769
Subsystem: long-chain fatty acid activation

1. ATP lipoate adenylyltransferase, EC 2.7.7.63
   ATP + Lipoate -> Diphosphate + Lipoyl-AMP(1-)  (cytosol)
   Genes: Psychrobacter_sp._S18_bc14__testmultiplegenomes.RAST.CDS.2657
2. ATP lipoate adenylyltransferase, EC 2.7.7.63
   ATP + Lipoate -> Diphosphate + Lipoyl-AMP(1-)  (cytosol)
   Genes: Psychrobacter_sp._S18_bc14__testmultiplegenomes.RAST.CDS.2657
Subsystem: Lipoic acid metabolism

1. 3 hydroxy 3 4 methylpent 3 en 1 ylglutaryl CoA acetate lyase 7 methyl 3 oxooct 6 enoyl CoA forming, EC 4.1.3.26, 4.1.3.4
   3hgcoa <-> Acetate + 7moonlcoa  (cytosol)
   Genes: Psychrobacter_sp._S18_bc14__testmultiplegenomes.RAST.CDS.2868
Subsystem: Geraniol degradation

1. acyl acyl carrier protein synthetase n C10 0, EC 6.2.1.20
   ATP + ACP + Decanoate (n-C10:0) -> H+ + Diphosphate + AMP + Decanoyl-ACP (n-C10:0ACP)  (cytosol)
   Genes: Psychrobacter_sp._S18_bc14__testmultiplegenomes.RAST.CDS.3158
Subsystem: 9-decynoate biosynthesis

1. F1 ATPase, EC 3.6.3.14, 7.1.2.2
   ADP [cytosol] + Phosphate [cytosol] + 4 H+ [extracellular space] <-> ATP [cytosol] + H2O [cytosol] + 3 H+ [cytosol]
   Genes: Psychrobacter_sp._S18_bc14__testmultiplegenomes.RAST.CDS.2106 or Psychrobacter_sp._S18_bc14__testmultiplegenomes.RAST.CDS.2107 or ((Psychrobacter_sp._S18_bc14__testmultiplegenomes.RAST.CDS.2104 or Psychrobacter_sp._S18_bc14__testmultiplegenomes.RAST.CDS.2105) and (Psychrobacter_sp._S18_bc14__testmultiplegenomes.RAST.CDS.2100 or Psychrobacter_sp._S18_bc14__testmultiplegenomes.RAST.CDS.2101) and Psychrobacter_sp._S18_bc14__testmultiplegenomes.RAST.CDS.2103 and Psychrobacter_sp._S18_bc14__testmultiplegenomes.RAST.CDS.2099 and Psychrobacter_sp._S18_bc14__testmultiplegenomes.RAST.CDS.2110 and Psychrobacter_sp._S18_bc14__testmultiplegenomes.RAST.CDS.2102) or Psychrobacter_sp._S18_bc14__testmultiplegenomes.RAST.CDS.2108
Subsystem: ATP biosynthesis

1. S dihydroorotate quinone oxidoreductase, EC 1.3.3.1, 1.3.5.2
   dhor_S + Ubiquinone-8 -> Orotate + Ubiquinol-8  (cytosol)
   Genes: Psychrobacter_sp._S18_bc14__testmultiplegenomes.RAST.CDS.912
Subsystem: superpathway of histidine, purine, and pyrimidine biosynthesis

1. lauroyl CoA hydrolase, EC 3.1.2.2
   H2O + Dodecanoyl-CoA (n-C12:0CoA) -> H+ + Coenzyme A + Dodecanoate (n-C12:0)  (cytosol)
   Genes: Psychrobacter_sp._S18_bc14__testmultiplegenomes.RAST.CDS.2041
Subsystem: sporopollenin precursors biosynthesis

1. Stearoyl CoA hydrolase, EC 3.1.2.2
   H2O + Stearoyl-CoA (n-C18:0CoA) -> H+ + Coenzyme A + Octadecanoate (n-C18:0)  (cytosol)
   Genes: Psychrobacter_sp._S18_bc14__testmultiplegenomes.RAST.CDS.2041
Subsystem: Biosynthesis of unsaturated fatty acids

1. sn glycerol 3 phosphate ubiquinone 8 oxidoreductase, EC 1.1.5.3, 1.1.99.5
   Glycerol 3-phosphate + Ubiquinone-8 -> Dihydroxyacetone phosphate + Ubiquinol-8  (cytosol)
   Genes: Psychrobacter_sp._S18_bc14__testmultiplegenomes.RAST.CDS.2340
2. anaerobic glycerol 3 phosphate dehydrogenase, EC 1.1.5.3, 1.1.99.5
   Glycerol 3-phosphate + 2-Demethylmenaquinone 8 -> Dihydroxyacetone phosphate + 2-Demethylmenaquinol 8  (cytosol)
   Genes: Psychrobacter_sp._S18_bc14__testmultiplegenomes.RAST.CDS.2340
Subsystem: glycerol-3-phosphate to cytochrome bo oxidase electron transfer

1. RXN0 5118c, EC 2.4.-.-
   3 H+ + ADP-L-glycero-D-manno-heptose + KDO(2)-lipid (A) -> ADP + Heptosyl-kdo2-lipidA  (cytosol)
   Genes: unknown gene
2. RXN0 5061c, EC 2.-.-.-
   ADP-L-glycero-D-manno-heptose + Heptosyl-kdo2-lipidA -> ADP + Heptosyl-heptosyl-kdo2-lipidA  (cytosol)
   Genes: unknown gene
Subsystem: Lipid A-core biosynthesis (E. coli K-12)

1. DLACTDEHYDROGFAD RXNcmetaexpCPD 9956, EC 1.1.-.-, 1.1.2.4, 1.1.5.-
   D-Lactate + Ubiquinone-8 -> Pyruvate + Ubiquinol-8  (cytosol)
   Genes: Psychrobacter_sp._S18_bc14__testmultiplegenomes.RAST.CDS.238
Subsystem: superpathway of methylglyoxal degradation

1. dihydronicotinamide adenine dinucleotide coenzyme Q reductase, EC 1.6.5.2, 1.6.5.3, 1.6.5.9
   H+ + Nicotinamide adenine dinucleotide - reduced + Ubiquinone-8 -> Nicotinamide adenine dinucleotide + Ubiquinol-8  (cytosol)
   Genes: (Psychrobacter_sp._S18_bc14__testmultiplegenomes.RAST.CDS.603 or Psychrobacter_sp._S18_bc14__testmultiplegenomes.RAST.CDS.602) or Psychrobacter_sp._S18_bc14__testmultiplegenomes.RAST.CDS.2463 or (Psychrobacter_sp._S18_bc14__testmultiplegenomes.RAST.CDS.2352 or Psychrobacter_sp._S18_bc14__testmultiplegenomes.RAST.CDS.2353) or (Psychrobacter_sp._S18_bc14__testmultiplegenomes.RAST.CDS.351 or Psychrobacter_sp._S18_bc14__testmultiplegenomes.RAST.CDS.794)
2. fumarate reductase complex ie FRD involved in anaerobic respiration repressed in aerobic respiration, EC 1.3.5.1, 1.3.99.1
   Succinate + Ubiquinone-8 -> Fumarate + Ubiquinol-8  (cytosol)
   Genes: (Psychrobacter_sp._S18_bc14__testmultiplegenomes.RAST.CDS.2499 and Psychrobacter_sp._S18_bc14__testmultiplegenomes.RAST.CDS.2500) or (Psychrobacter_sp._S18_bc14__testmultiplegenomes.RAST.CDS.3408 or Psychrobacter_sp._S18_bc14__testmultiplegenomes.RAST.CDS.2505 or Psychrobacter_sp._S18_bc14__testmultiplegenomes.RAST.CDS.2504) or (Psychrobacter_sp._S18_bc14__testmultiplegenomes.RAST.CDS.2502 or Psychrobacter_sp._S18_bc14__testmultiplegenomes.RAST.CDS.2503 or Psychrobacter_sp._S18_bc14__testmultiplegenomes.RAST.CDS.2501)
Subsystem: aerobic respiration I (cytochrome c)

1. acyl CoA sn glycerol 3 phosphate 1 O acyltransferase, EC 2.3.1.15
   Glycerol 3-phosphate + Stearoyl-CoA (n-C18:0CoA) -> Coenzyme A + 1-octadecanoyl-sn-glycerol 3-phosphate  (cytosol)
   Genes: Psychrobacter_sp._S18_bc14__testmultiplegenomes.RAST.CDS.2569
Subsystem: superpathway of phospholipid biosynthesis I (bacteria)

1. thiamin phosphate synthase, EC 2.5.1.3
   2 H+ + 2-Methyl-4-amino-5-hydroxymethylpyrimidine diphosphate + 2-[(2R,5Z)-2-Carboxy-4-methylthiazol-5(2H)-ylidene]ethyl phosphate -> Diphosphate + CO2 + Thiamin monophosphate  (cytosol)
   Genes: Psychrobacter_sp._S18_bc14__testmultiplegenomes.RAST.CDS.3497
Subsystem: thiamine diphosphate biosynthesis I (E. coli)

1. octanoyl GcvH transferase, EC 2.3.1.181
   Octanoyl-ACP (n-C8:0ACP) + Gcv-H <-> H+ + ACP + N(6)-octanoyl-L-lysine residue  (cytosol)
   Genes: Psychrobacter_sp._S18_bc14__testmultiplegenomes.RAST.CDS.933
Subsystem: lipoate biosynthesis and incorporation III (Bacillus)

1. RXN 8243c
   Hydrogen peroxide + 6-Amino-2-oxohexanoate -> H2O + CO2 + 5-Aminopentanoate  (cytosol)
   Genes: unknown gene
Subsystem: L-lysine degradation VII

1. MobA, EC 2.7.7.77
   GTP + Mo-molybdopterin <-> Diphosphate + MGD  (cytosol)
   Genes: Psychrobacter_sp._S18_bc14__testmultiplegenomes.RAST.CDS.3421
Subsystem: guanylyl molybdenum cofactor biosynthesis

1. molybdenum cofactor cytidylyltransferase, EC 2.7.7.76
   CTP + Mo-molybdopterin <-> Diphosphate + MCD  (cytosol)
   Genes: Psychrobacter_sp._S18_bc14__testmultiplegenomes.RAST.CDS.1563
Subsystem: cytidylyl molybdenum cofactor biosynthesis

1. thiazole synthase, EC 2.8.1.10
   2 H2O + H+ + 2-[(2R,5Z)-2-Carboxy-4-methylthiazol-5(2H)-ylidene]ethyl phosphate + C-terminal Gly-Gly residue -> 1-deoxy-D-xylulose 5-phosphate + imogly + C-terminal Gly-NH-CH(2)-C(O)SH residue  (cytosol)
   Genes: Psychrobacter_sp._S18_bc14__testmultiplegenomes.RAST.CDS.2739
Subsystem: thiazole biosynthesis II (aerobic bacteria)

1. L lysine 8 amino 7 oxononanoate aminotransferase, EC 2.6.1.105
   L-Lysine + 8-Amino-7-oxononanoate <-> 7,8-Diaminononanoate + L 2 Aminoadipate 6 semialdehyde  (cytosol)
   Genes: Psychrobacter_sp._S18_bc14__testmultiplegenomes.RAST.CDS.2895 or Psychrobacter_sp._S18_bc14__testmultiplegenomes.RAST.CDS.2894
Subsystem: biotin biosynthesis II

1. R_rxn41683
   H+ + Mo-molybdopterin + M02488 <-> H2O + bis(molybdenum cofactor)  (cytosol)
   Genes: Psychrobacter_sp._S18_bc14__testmultiplegenomes.RAST.CDS.3421
2. R_rxn44539, EC 2.7.7.77
   2 GTP + bis(molybdenum cofactor) <-> 2 Diphosphate + bis(guanylyl molybdopterin) cofactor  (cytosol)
   Genes: Psychrobacter_sp._S18_bc14__testmultiplegenomes.RAST.CDS.3421
Subsystem: bis(guanylyl molybdenum cofactor) biosynthesis

1. R_rxn42682, EC 1.14.13.195
   O2 + Nicotinamide adenine dinucleotide phosphate - reduced + Ornithine <-> H2O + Nicotinamide adenine dinucleotide phosphate + (2S)-2-azaniumyl-5-(hydroxyamino)pentanoate  (cytosol)
   Genes: Psychrobacter_sp._S18_bc14__testmultiplegenomes.RAST.CDS.266
Subsystem: pyoverdine I biosynthesis

1. arsenite proton antiport
   H+ [extracellular space] + Arsenite [cytosol] <-> H+ [cytosol] + Arsenite [extracellular space]
   Genes: Psychrobacter_sp._S18_bc14__testmultiplegenomes.RAST.CDS.449
Subsystem: arsenic detoxification (yeast)

1. R_rxn43581, EC 1.17.7.3
   H2O + 1-hydroxy-2-methyl-2-(E)-butenyl 4-diphosphate + Oxidized-flavodoxins <-> 2 H+ + 2-C-methyl-D-erythritol 2,4-cyclodiphosphate + Reduced-flavodoxins  (cytosol)
   Genes: Psychrobacter_sp._S18_bc14__testmultiplegenomes.RAST.CDS.1399
Subsystem: methylerythritol phosphate pathway I

1. R_rxn46184, EC 1.2.7.12
   H2O + 2 Oxidized ferredoxin + Formyl-methanofurans <-> H+ + CO2 + 2 Reduced ferredoxin + Methanofurans  (cytosol)
   Genes: Psychrobacter_sp._S18_bc14__testmultiplegenomes.RAST.CDS.2478
Subsystem: methanogenesis from H2 and CO2